Parageobacillus_toebii_MAG_02_testmultiplegenomes (TheMEMOLab/SalmonMicrobialGenomeAtlas_SMGA): One carbon pool by folate
Organism: Parageobacillus toebii
9 reactions and 9 genes.
The model file names no subsystems; reactions are grouped by the subsystem or pathway that their identifiers have in BiGG, VMH, KEGG or MetaCyc, so a group may be only a fragment of its pathway.

1. 5 6 7 8 tetrahydrofolate NADP plus oxidoreductase (R_rxn00686), EC 1.5.1.3
   Nicotinamide adenine dinucleotide phosphate + 5,6,7,8-Tetrahydrofolate <=> H+ + Nicotinamide adenine dinucleotide phosphate - reduced + 7,8-Dihydrofolate  (cytosol)
   Genes: Parageobacillus_toebii_MAG_02__testmultiplegenomes.RAST.CDS.895

2. dihydrofolate NADP plus oxidoreductase (R_rxn01602), EC 1.5.1.3
   Nicotinamide adenine dinucleotide phosphate + 7,8-Dihydrofolate <=> H+ + Nicotinamide adenine dinucleotide phosphate - reduced + Folate  (cytosol)
   Genes: Parageobacillus_toebii_MAG_02__testmultiplegenomes.RAST.CDS.895

3. Formate tetrahydrofolate ligase ADP forming (R_rxn00690), EC 6.3.4.3
   ATP + Formate + 5,6,7,8-Tetrahydrofolate => ADP + Phosphate + 10-Formyltetrahydrofolate  (cytosol)
   Genes: Parageobacillus_toebii_MAG_02__testmultiplegenomes.RAST.CDS.543

4. 5 10 Methenyltetrahydrofolate 5 hydrolase decyclizing (R_rxn01211), EC 3.5.4.9
   H2O + 5,10-Methenyltetrahydrofolate <=> H+ + 10-Formyltetrahydrofolate  (cytosol)
   Genes: Parageobacillus_toebii_MAG_02__testmultiplegenomes.RAST.CDS.2118 or Parageobacillus_toebii_MAG_02__testmultiplegenomes.RAST.CDS.332

5. 5 methyltetrahydrofolate NADP plus oxidoreductase (R_rxn00910), EC 1.5.1.20
   Nicotinamide adenine dinucleotide phosphate + 5-Methyltetrahydrofolate <=> H+ + Nicotinamide adenine dinucleotide phosphate - reduced + 5,10-Methylenetetrahydrofolate  (cytosol)
   Genes: Parageobacillus_toebii_MAG_02__testmultiplegenomes.RAST.CDS.2533

6. 5 10 methylenetetrahydrofolate NADP plus oxidoreductase (R_rxn00907), EC 1.5.1.5
   Nicotinamide adenine dinucleotide phosphate + 5,10-Methylenetetrahydrofolate <=> Nicotinamide adenine dinucleotide phosphate - reduced + 5,10-Methenyltetrahydrofolate  (cytosol)
   Genes: Parageobacillus_toebii_MAG_02__testmultiplegenomes.RAST.CDS.332 or Parageobacillus_toebii_MAG_02__testmultiplegenomes.RAST.CDS.2118

7. S Aminomethyldihydrolipoylprotein 6S tetrahydrofolate aminomethyltransferase ammonia forming (R_rxn01652), EC 2.1.2.10
   H2O + 5,10-Methenyltetrahydrofolate <=> H+ + 5-Formyltetrahydrofolate  (cytosol)
   Genes: Parageobacillus_toebii_MAG_02__testmultiplegenomes.RAST.CDS.3209

8. 5 Formyltetrahydrofolate cyclo ligase ADP forming (R_rxn01653), EC 6.3.3.2
   ATP + 5-Formyltetrahydrofolate => ADP + Phosphate + 5,10-Methenyltetrahydrofolate  (cytosol)
   Genes: Parageobacillus_toebii_MAG_02__testmultiplegenomes.RAST.CDS.1111 or Parageobacillus_toebii_MAG_02__testmultiplegenomes.RAST.CDS.1130

9. R04326 (R_rxn03005), EC 2.1.2.2
   2 H+ + 5,6,7,8-Tetrahydrofolate + N2-Formyl-N1-(5-phospho-D-ribosyl)glycinamide <=> H2O + 5,10-Methenyltetrahydrofolate + N1-(5-Phospho-D-ribosyl)glycinamide  (cytosol)
   Genes: Parageobacillus_toebii_MAG_02__testmultiplegenomes.RAST.CDS.2740

Genes: Parageobacillus_toebii_MAG_02__testmultiplegenomes.RAST.CDS.895, Parageobacillus_toebii_MAG_02__testmultiplegenomes.RAST.CDS.543, Parageobacillus_toebii_MAG_02__testmultiplegenomes.RAST.CDS.332, Parageobacillus_toebii_MAG_02__testmultiplegenomes.RAST.CDS.2118, Parageobacillus_toebii_MAG_02__testmultiplegenomes.RAST.CDS.2533, Parageobacillus_toebii_MAG_02__testmultiplegenomes.RAST.CDS.3209, Parageobacillus_toebii_MAG_02__testmultiplegenomes.RAST.CDS.1111, Parageobacillus_toebii_MAG_02__testmultiplegenomes.RAST.CDS.1130, Parageobacillus_toebii_MAG_02__testmultiplegenomes.RAST.CDS.2740